Path2Models BMID000000141707: Glycerophospholipid metabolism
Organism: Psychrobacter arcticus (strain DSM 17307 / 273-4)
25 reactions and 27 genes.
The model assigns no subsystems; reactions are grouped by the KEGG pathway of their KEGG reaction, so a group may be only a fragment of its pathway. Arrows are two-way because the pipeline did not curate directions.

- H(+) + CMP + 3-sn-phosphatidyl-L-serine ⇌ a CDP-diacylglycerol + L-serine in the intracellular. CDP-diacylglycerol:L-serine 3-phosphatidyltransferase (EC 2.7.8.8), encoded by Psyc_0564 or MetaCyc_GI3A_581_MONOMER.
- H(+) + diphosphate(3-) + a CDP-diacylglycerol ⇌ H(+) + a 1,2-diacylglycerol-3-phosphate + CTP(3-) in the intracellular. CTP:phosphatidate cytidyltransferase (EC 2.7.7.41), encoded by Psyc_1532 or MetaCyc_GI3A_1568_MONOMER.
- a 1,2-diacylglycerol-3-phosphate + CoA ⇌ 1-acyl-sn-glycerol 3-phosphate + acyl-CoA in the intracellular. acyl-CoA:1-acyl-sn-glycerol-3-phosphate 2-O-acyltransferase (EC 2.3.1.51), encoded by Psyc_0356.
- CoA + 1-acyl-sn-glycerol 3-phosphate ⇌ acyl-CoA + sn-glycerol 3-phosphate(2-) in the intracellular. acyl-CoA:sn-glycerol-3-phosphate 1-O-acyltransferase (EC 2.3.1.15), encoded by Psyc_0134 or MetaCyc_GI3A_136_MONOMER.
- H2O + sn-glycero-3-phosphoethanolamine zwitterion ⇌ H(+) + ethanolamine + sn-glycerol 3-phosphate(2-) in the intracellular. sn-Glycero-3-phosphoethanolamine glycerophosphohydrolase (EC 3.1.4.2, 3.1.4.46), encoded by Psyc_1364.
- ethanolamine + 3-sn-phosphatidyl-L-serine ⇌ sn-glycero-3-phosphoethanolamine zwitterion + L-serine in the intracellular. L-1-phosphatidylethanolamine:L-serine phosphatidyltransferase (EC 2.7.8.29), encoded by Psyc_1925.
- H2O + sn-glycero-3-phosphoethanolamine zwitterion ⇌ H(+) + fatty acid anion + 1-acyl-sn-glycero-3-phosphoethanolamine in the intracellular. Phosphatidylethanolamine 2-acylhydrolase (EC 3.1.1.4), encoded by Psyc_0231.
- H(+) + 2-acylglycerophosphocholine + fatty acid anion ⇌ H(+) + a 1,2-diacyl-sn-glycero-3-phosphocholine + H2O in the intracellular. Phosphatidylcholine 1-acylhydrolase (EC 3.1.1.32), encoded by Psyc_0231 or MetaCyc_GI3A_240_MONOMER.
- H(+) + fatty acid anion + 1-acylglycerophosphocholine ⇌ H(+) + a 1,2-diacyl-sn-glycero-3-phosphocholine + H2O in the intracellular. Phosphatidylcholine 2-acylhydrolase (EC 3.1.1.4), encoded by Psyc_0231.
- H(+) + a 1,2-diacylglycerol-3-phosphate + choline ⇌ a 1,2-diacyl-sn-glycero-3-phosphocholine + H2O in the intracellular. Phosphatidylcholine phosphatidohydrolase (EC 3.1.4.4), encoded by MetaCyc_GI3A_818_MONOMER.
- H(+) + choline phosphate + 1,2-diacyl-sn-glycerol ⇌ a 1,2-diacyl-sn-glycero-3-phosphocholine + H2O in the intracellular. Phosphatidylcholine cholinephosphohydrolase (EC 3.1.4.3), no gene assigned.
- H2O + 3-sn-phosphatidyl-L-serine ⇌ 2-acyl-sn-glycero-3-phosphoserine + fatty acid anion in the intracellular. Phosphatidylserine 1-acylhydrolase (EC 3.1.1.32), encoded by Psyc_0231.
- H2O + sn-glycero-3-phosphoethanolamine zwitterion ⇌ H(+) + fatty acid anion + 2-acyl-sn-glycero-3-phosphoethanolamine in the intracellular. Phosphatidylethanolamine 1-acylhydrolase (EC 3.1.1.32), encoded by Psyc_0231 or MetaCyc_GI3A_240_MONOMER.
- H2O + 2-acylglycerophosphocholine ⇌ H(+) + L-alpha-glycerophosphocholine + fatty acid anion in the intracellular. R02744 (EC 3.1.1.5), encoded by MetaCyc_GI3A_764_MONOMER.
- H2O + L-alpha-glycerophosphocholine ⇌ H(+) + sn-glycerol 3-phosphate(2-) + choline in the intracellular. sn-Glycero-3-phosphocholine glycerophosphohydrolase (EC 3.1.4.2, 3.1.4.46), encoded by Psyc_1364.
- H(+) + NADH(2-) + glycerone phosphate ⇌ sn-glycerol 3-phosphate(2-) + NAD(+) in the intracellular. sn-Glycerol-3-phosphate:NAD+ 2-oxidoreductase (EC 1.1.1.261, 1.1.1.8, 1.1.1.94), encoded by Psyc_1286.
- H(+) + NADPH + glycerone phosphate ⇌ NADP(+) + sn-glycerol 3-phosphate(2-) in the intracellular. sn-Glycerol-3-phosphate:NADP+ 2-oxidoreductase (EC 1.1.1.261, 1.1.1.94), encoded by Psyc_1286 or MetaCyc_GI3A_1318_MONOMER.
- H2O + 3-(3-sn-phosphatidyl)-sn-glycerol 1-phosphate ⇌ sn-glycerol 3-phosphate(2-) + phosphate in the intracellular. Phosphatidylglycerophosphate phosphohydrolase (EC 3.1.3.27), encoded by Psyc_2072 or MetaCyc_GI3A_2125_MONOMER.
- H(+) + CMP + 3-(3-sn-phosphatidyl)-sn-glycerol 1-phosphate ⇌ a CDP-diacylglycerol + sn-glycerol 3-phosphate(2-) in the intracellular. CDP-diacylglycerol:sn-glycerol-3-phosphate 3-phosphatidyltransferase (EC 2.7.8.5), encoded by Psyc_0185 or MetaCyc_GI3A_191_MONOMER.
- H(+) + CMP + a cardiolipin ⇌ a CDP-diacylglycerol + sn-glycerol 3-phosphate(2-) in the intracellular. CDP-diacylglycerol:phosphatidylglycerol 3-phosphatidyltransferase (EC 2.7.8.-, 2.7.8.5), encoded by Psyc_1551 or Psyc_2049 or MetaCyc_GI3A_1588_MONOMER.
- alditol + a cardiolipin ⇌ 2 sn-glycerol 3-phosphate(2-) in the intracellular. R07390 (EC 2.7.8.-), encoded by Psyc_1551 or Psyc_2049 or MetaCyc_GI3A_1588_MONOMER or MetaCyc_GI3A_2100_MONOMER.
- H(+) + 3-sn-phosphatidyl-L-serine ⇌ CO(2) + sn-glycero-3-phosphoethanolamine zwitterion in the intracellular. Phsophatidyl-L-serine carboxy-lyase (EC 4.1.1.65), encoded by Psyc_1925 or MetaCyc_GI3A_1970_MONOMER.
- H(+) + a 1,2-diacylglycerol-3-phosphate + ADP ⇌ ATP + 1,2-diacyl-sn-glycerol in the intracellular. ATP:1,2-diacylglycerol 3-phosphotransferase (EC 2.7.1.107), encoded by Psyc_1164 or MetaCyc_GI3A_1196_MONOMER.
- 1,2-diacyl-sn-glycerol + phosphate ⇌ a 1,2-diacylglycerol-3-phosphate + H2O in the intracellular. 1,2-diacyl-sn-glycerol 3-phosphate phosphohydrolase (EC 3.1.3.4, 3.1.3.81), encoded by Psyc_1164 or MetaCyc_GI3A_843_MONOMER.
- H(+) + a 1,2-diacylglycerol-3-phosphate + CDP ⇌ 1,2-diacyl-sn-glycerol + CTP(3-) in the intracellular. CTP:1,2-diacyl-sn-glycerol 3-phosphotransferase (EC 2.7.1.174), encoded by Psyc_1164.